One subsystem of AGORA 1.03 Weissella cibaria KACC 11862, a genome-scale metabolic model of Weissella cibaria KACC 11862: 10 reactions and 9 genes.

reaction | equation | compartment | EC | gene rule | PMID
N-Acetylglucosamine-6-Phosphate Deacetylase | N-acetyl-D-glucosamine 6-phosphate(2-) + Water → acetate + D-Glucosamine 6-phosphate | cytosol | 3.5.1.25 | g.28337.CDS.213 | -
Glucosamine-6-Phosphate Deaminase | D-Glucosamine 6-phosphate + Water → D-Fructose 6-phosphate + Ammonium | cytosol | 3.5.99.6 | g.28337.CDS.1036 or g.28337.CDS.1770 | -
Glutamine-Fructose-6-Phosphate Transaminase | D-Fructose 6-phosphate + L-glutamine → D-Glucosamine 6-phosphate + L-glutamate(1-) | cytosol | 2.6.1.16 | 911104.3.peg.803 | -
UDP-N-Acetylglucosamine Diphosphorylase | N-Acetyl-D-glucosamine 1-phosphate + proton + UTP → Diphosphate + UDP-N-acetyl-alpha-D-glucosamine(2-) | cytosol | 2.7.7.23 | 911104.3.peg.449 | -
UDP-N-acetylglucosamine 2-epimerase | UDP-N-acetyl-alpha-D-glucosamine(2-) ⇌ UDP-N-acetyl-D-mannosamine | cytosol | 5.1.3.14 | g.28337.CDS.1705 | -
beta-1,4-N-acetylmannosaminyltransferase | UDP-N-acetyl-D-mannosamine + Undecaprenyl diphospho N-acetyl-glucosamine ⇌ N-Acetyl-beta-D-mannosaminyl-1,4-N-acetyl-D- glucosaminyldiphosphoundecaprenol + proton + UDP | cytosol | - | unknown gene | -
UDP-N-acetyl-D-glucosamine 2-epimerase (Hydrolysis) | Water + UDP-N-acetyl-alpha-D-glucosamine(2-) ⇌ N-acetyl-D-mannosamine + proton + UDP | cytosol | 3.2.1.183, 5.1.3.14, 5.1.3.7 | g.28337.CDS.1705 | -
UDP-N-Acetylglucosamine 4-Epimerase | UDP-N-acetyl-alpha-D-glucosamine(2-) ⇌ UDP-N-acetyl-D-galactosamine(2-) | cytosol | 5.1.3.2, 5.1.3.7 | g.28337.CDS.844 | -
UDP-N-acetylglucosamine 1-carboxyvinyltransferase (EC 2.5.1.7) | Phosphoenolpyruvate + UDP-N-acetyl-alpha-D-glucosamine(2-) ⇌ hydrogenphosphate + UDP-N-acetyl-3-O-(1-carboxyvinyl)-D-glucosamine | cytosol | 2.5.1.7 | g.28337.CDS.459 | -
UDPgalactopyranose mutase | UDP-D-galactose(2-) → UDP-D-galacto-1,4-furanose | cytosol | 5.4.99.9 | g.28337.CDS.688 | -

Subsystem: Aminosugar metabolism